target_model_Cluster32_terpene_nrps (kaist-sbml/gem): Fatty acid biosynthesis
Organism: an organism or community that the file does not name
5 reactions and 15 genes.

reaction | equation | compartment | EC | gene rule | PMID
(3R)-3-Hydroxybutanoyl-[acyl-carrier protein]:NADP+ oxidoreductase | Acetoacetyl-ACP + H+ + NADPH <-> (3R)-3-Hydroxybutanoyl-[acyl-carrier + NADP+ | cytoplasm | - | SVEN_RS01640 or SVEN_RS06285 or SVEN_RS08185 or SVEN_RS07570 or SVEN_RS16775 or SVEN_RS11220 or SVEN_RS08225 or SVEN_RS07515 or SVEN_RS00540 or SVEN_RS29145 | -
hexadecanoyl-[acp]:NAD+ trans-2-oxidoreductase | trans-Hexadec-2-enoyl-[acyl-carrier protein] + NADH + H+ <-> NAD+ + Hexadecanoyl-[acp] | cytoplasm | - | SVEN_RS01445 or SVEN_RS11470 | -
rxn12017 | Hexadecenoyl-[acyl-carrier + 2 H2O + A <-> Hexadecanoyl-[acp] + O2 + Reduced | cytoplasm | - | SVEN_RS31705 | -
Acyl-[acyl-carrier-protein],hydrogen-donor:oxygen oxidoreductase | O2 + Octadecanoyl-ACP (n-C18:0ACP) + Reduced <-> A + 2 H2O + cis-octadec-11-enoyl-[acyl-carrier protein] (n-C18:1) | cytoplasm | - | SVEN_RS31705 | -
Palmitate:CoA ligase (AMP-forming) | Palmitoyl-CoA (n-C16:0CoA) + Diphosphate + AMP <-> Hexadecanoate (n-C16:0) + CoA + ATP | cytoplasm | - | SVEN_RS04490 or SVEN_RS12860 | -